One subsystem of 1134454.3 (emmamglass/PATHGENN), a genome-scale metabolic model of Cutibacterium acnes HL096PA1: 16 reactions and 18 genes.
The model file names no subsystems; reactions are grouped by the subsystem or pathway that their identifiers have in BiGG, VMH, KEGG or MetaCyc, so a group may be only a fragment of its pathway.
Identifiers like pak:HMPREF0675_3297 are KEGG genes, often of other species, which seem to stand in for this genome's matching genes.

- 3-Methylhistamine + H2O + O2 -> Methylimidazoleacetaldehyde + NH3 + H2O2 in the cytosol. N-Methylhistamine:Oxygen Oxidoreductase (Deaminating) (Copper-Containing) (EC 1.4.3.4), encoded by pak:HMPREF0675_3297.
- 4-Imidazolone-5-propanoate <-> Urocanate + H2O in the cytosol. 4,5-Dihydro-4-oxo-5-imidazolepropanoate hydro-lyase (EC 4.2.1.49), encoded by pak:HMPREF0675_5229.
- ATP + PRPP -> Phosphoribosyl-ATP + PPi + H+ in the cytosol. Phosphoribosyladenosine Triphosphate:Pyrophosphate Phosphoribosyltransferase (EC 2.4.2.17), encoded by pak:HMPREF0675_4470.
- H2O + Phosphoribosyl-ATP -> PPi + 2 H+ + Phosphoribosyl-AMP in the cytosol. Phosphoribosyl-Atp Pyrophosphatase (EC 3.6.1.31), encoded by pak:HMPREF0675_4471.
- Phosphoribosyl-AMP + H2O <-> phosphoribosylformiminoaicar-phosphate in the cytosol. 1-(5-phospho-D-ribosyl)-AMP 1,6-hydrolase (EC 3.5.4.19), encoded by pak:HMPREF0675_4188.
- phosphoribosylformiminoaicar-phosphate <-> phosphoribulosylformimino-AICAR-phosphate in the cytosol. 1-(5-Phosphoribosyl)-5-[(5-Phosphoribosylamino)Methylideneamino]Imidazole-4-Carboxamide Ketol-Isomerase (EC 5.3.1.16), encoded by dau:Daud_1623.
- L-Glutamine + phosphoribulosylformimino-AICAR-phosphate -> D-erythro-imidazol-glycerol-phosphate + AICAR + L-Glutamate + H+ in the cytosol. GLUTAMIDOTRANS-RXN (EC 2.4.2.-, 4.1.3.-, 4.3.2.10), encoded by pac:PPA1376 or pak:HMPREF0675_4216.
- L-Glutamate + imidazole acetol-phosphate <-> L-histidinol-phosphate + 2-Oxoglutarate in the cytosol. 5-Amino-2-oxopentanoate:2-oxoglutarate aminotransferase (EC 2.6.1.9), encoded by pav:TIA2EST22_00160 or pak:HMPREF0675_4214.
- H2O + L-histidinol-phosphate -> Phosphate + L-Histidinol in the cytosol. HISTIDPHOS-RXN (EC 3.1.3.15), encoded by pak:HMPREF0675_4336.
- L-Histidinol + NAD <-> NADH + H+ + L-Histidinal in the cytosol. Histidinol dehydrogenase (EC 1.1.1.23), encoded by pak:HMPREF0675_4213.
- L-Histidinal + H2O + NAD <-> NADH + 2 H+ + L-Histidine in the cytosol. Histidinal dehydrogenase (EC 1.1.1.23), encoded by pak:HMPREF0675_4213.
- L-Histidine -> Urocanate + NH3 in the cytosol. L-Histidine Ammonia-Lyase (Urocanate-Forming) (EC 4.3.1.3), encoded by pac:PPA2170.
- D-erythro-imidazol-glycerol-phosphate -> imidazole acetol-phosphate + H2O in the cytosol. D-erythro-1-(Imidazol-4-yl)glycerol 3-phosphate hydro-lyase (EC 4.2.1.19), encoded by pak:HMPREF0675_4215.
- Imidazole acetaldehyde + H2O + NAD <-> 4-Imidazoleacetate + NADH + 2 H+ in the cytosol. Imidazole acetaldehyde:NAD+ oxidoreductase (EC 1.2.1.3), encoded by sld:T261_0279.
- H2O + 4-Imidazolone-5-propanoate -> N-Formimino-L-glutamate in the cytosol. 4-imidazolone-5-propanoate amidohydrolase (EC 3.5.2.7), encoded by pach:PAGK_2066.
- N-Formimino-L-glutamate + H2O <-> N-Formyl-L-glutamate + NH3 in the cytosol. N-Formimino-L-glutamate iminohydrolase (EC 3.5.3.13), encoded by lmb:C9I47_2251 or mno:Mnod_1040.

Genes: pak:HMPREF0675_3297, pak:HMPREF0675_5229, lmb:C9I47_2251, mno:Mnod_1040, dau:Daud_1623, pac:PPA1376, pak:HMPREF0675_4216, pac:PPA2170, pak:HMPREF0675_4213, pak:HMPREF0675_4215, pak:HMPREF0675_4470, sld:T261_0279, pav:TIA2EST22_00160, pak:HMPREF0675_4214, pak:HMPREF0675_4188, pak:HMPREF0675_4471, pach:PAGK_2066, pak:HMPREF0675_4336

Subsystem: Histidine metabolism